Cardiolipin Biosynthesis CL(i-12:0/i-15:0/i-22:0/i-14:0) (SMP0052327, PW053235)

Organism: Homo sapiens
Category: Disease

Description:
Cardiolipin (CL) is an important component of the inner mitochondrial membrane where it constitutes about 20% of the total lipid composition. It is essential for the optimal function of numerous enzymes that are involved in mitochondrial energy metabolism. (Wikipedia) Cardiolipin biosynthesis occurs mainly in the mitochondria, but there also exists an alternative synthesis route for CDP-diacylglycerol that takes place in the endoplasmic reticulum. This second route may supplement this pathway. All membrane-localized enzymes are coloured dark green in the image. First, dihydroxyacetone phosphate (or glycerone phosphate) from glycolysis is used by the cytosolic enzyme glycerol-3-phosphate dehydrogenase [NAD(+)] to synthesize sn-glycerol 3-phosphate. Second, the mitochondrial outer membrane enzyme glycerol-3-phosphate acyltransferase esterifies an acyl-group to the sn-1 position of sn-glycerol 3-phosphate to form 1-acyl-sn-glycerol 3-phosphate (lysophosphatidic acid or LPA). Third, the enzyme 1-acyl-sn-glycerol-3-phosphate acyltransferase converts LPA into phosphatidic acid (PA or 1,2-diacyl-sn-glycerol 3-phosphate) by esterifying an acyl-group to the sn-2 position of the glycerol backbone. PA is then transferred to the inner mitochondrial membrane to continue cardiolipin synthesis. Fourth, magnesium-dependent phosphatidate cytidylyltransferase catalyzes the conversion of PA into CDP-diacylglycerol. Fifth, CDP-diacylglycerol--glycerol-3-phosphate 3-phosphatidyltransferase synthesizes phosphatidylglycerophosphate (PGP). Sixth, phosphatidylglycerophosphatase and protein-tyrosine phosphatase dephosphorylates PGP to form phosphatidylglycerol (PG). Last, cardiolipin synthase catalyzes the synthesis of cardiolipin by transferring a phosphatidyl group from a second CDP-diacylglycerol to PG. It requires a divalent metal cation cofactor. Newly synthesized cardiolipins undergo remodeling, a process carried out by the enzyme tafazzin. A mutated tafazzin gene disrupts this post-synthetic remodeling and causes Barth syndrome (BTHS), an X-linked human disease (PMID: 16973164). BTHS patients seem to lack acyl specificity and consequently, many potential cardiolipin species can exist (PMID: 16226238).

Proteins:
Phosphatidate cytidylyltransferase 2 (CDS2, O95674); Cardiolipin synthase (CRLS1, Q9UJA2); CDP-diacylglycerol--glycerol-3-phosphate 3-phosphatidyltransferase, mitochondrial (PGS1, Q32NB8); Glycerol-3-phosphate acyltransferase 1, mitochondrial (GPAM, Q9HCL2); Glycerol-3-phosphate dehydrogenase [NAD(+)], cytoplasmic (GPD1, P21695); Phosphatidylglycerophosphatase and protein-tyrosine phosphatase 1 (PTPMT1, Q8WUK0); 1-acyl-sn-glycerol-3-phosphate acyltransferase epsilon (AGPAT5, Q9NUQ2)

Metabolites:
CDP-DG(i-12:0/i-15:0); CDP-DG(i-22:0/i-14:0); CL(i-12:0/i-15:0/i-22:0/i-14:0); Coenzyme A; Cytidine monophosphate; Cytidine triphosphate; Dihydroxyacetone phosphate; Glycerol 3-phosphate; Hydrogen Ion; Isododecanoyl-CoA; Isopentadecanoyl-CoA; LPA(i-12:0/0:0); NAD; NADH; PA(i-12:0/i-15:0); PG(i-12:0/i-15:0); PGP(i-12:0/i-15:0); Phosphate; Pyrophosphate; Water

Reactions:
1. NADH + Dihydroxyacetone phosphate + Hydrogen Ion => NAD + Glycerol 3-phosphate; catalysed by Glycerol-3-phosphate dehydrogenase [NAD(+)], cytoplasmic (GPD1)
2. Isododecanoyl-CoA + Glycerol 3-phosphate => Coenzyme A + LPA(i-12:0/0:0); catalysed by Glycerol-3-phosphate acyltransferase 1, mitochondrial (GPAM)
3. LPA(i-12:0/0:0) + Isopentadecanoyl-CoA => Coenzyme A + PA(i-12:0/i-15:0); catalysed by 1-acyl-sn-glycerol-3-phosphate acyltransferase epsilon (AGPAT5)
4. Cytidine triphosphate + PA(i-12:0/i-15:0) => Pyrophosphate + CDP-DG(i-12:0/i-15:0); catalysed by Phosphatidate cytidylyltransferase 2 (CDS2); EC 2.7.7.41
5. Glycerol 3-phosphate + CDP-DG(i-12:0/i-15:0) => PGP(i-12:0/i-15:0) + Cytidine monophosphate; catalysed by CDP-diacylglycerol--glycerol-3-phosphate 3-phosphatidyltransferase, mitochondrial (PGS1); EC 2.7.8.5
6. PGP(i-12:0/i-15:0) + Water => PG(i-12:0/i-15:0) + Phosphate; catalysed by Phosphatidylglycerophosphatase and protein-tyrosine phosphatase 1 (PTPMT1)
7. CDP-DG(i-22:0/i-14:0) + PG(i-12:0/i-15:0) => Cytidine monophosphate + CL(i-12:0/i-15:0/i-22:0/i-14:0); catalysed by Cardiolipin synthase (CRLS1)

Linked pathways:
Glycolysis via Dihydroxyacetone phosphate

References:
PMID 16678169, PMID 21173190, PMID 22409430, PMID 18238778, PMID 16460752, PMID 24549054, PMID 7772607, PMID 14702039, PMID 17974005